Gut microbiome atlas model msp_0488: Drug metabolism - other enzymes
Organism: Acidaminococcus massiliensis (metagenomic species pangenome msp_0488)
12 reactions.
The model file names no subsystems; reactions are grouped by the subsystem or pathway that their identifiers have in BiGG, VMH, KEGG or MetaCyc, so a group may be only a fragment of its pathway.

reaction | equation | compartment | EC | gene rule | PMID
rxn11749: 5'-deoxy-5-fluorocytidine aminohydrolase | NH3 + Doxifluridine -> H2O + H+ + 5'-Deoxy-5-fluorocytidine | cytosol | 3.5.4.5 | - | -
rxn11755: 5,6-dihydro-5-fluorouracil amidohydrolase | H2O + 5-Fluorodihydrouracil -> H+ + 2-Fluoro-3-ureidopropionic acid | cytosol | 3.5.2.2 | - | -
rxn11756: alpha-fluoro-beta-ureidopropionic acid amidohydrolase | H2O + 2 H+ + 2-Fluoro-3-ureidopropionic acid -> CO2 + NH3 + alpha-Fluoro-beta-alanine | cytosol | 3.5.1.6 | - | -
rxn11757: 5-fluorouridine:phosphate alpha-D-ribosyltransferase | Ribose 1-phosphate + 5-FU <-> Phosphate + H+ + 5-Fluorouridine | cytosol | 2.4.2.3 | - | -
rxn11760: ATP:5-fluorouridine 5'-phosphotransferase | ATP + 5-Fluorouridine <-> ADP + 5-Fluorouridine monophosphate | cytosol | 2.7.1.48 | - | -
rxn11759: 5-fluorouridine monophosphate:diphosphate | PRPP + 5-FU -> PPi + 5-Fluorouridine monophosphate | cytosol | 2.4.2.10 | - | -
rxn11761: ATP:5-fluorodeoxyuridine 5'-phosphotransferase | ATP + Floxuridine -> ADP + 5-Fluorodeoxyuridine monophosphate | cytosol | 2.7.1.21 | - | -
rxn11765: 6-thioinosine 5'-monophosphate:diphosphate | PRPP + Mercaptopurine <-> PPi + 6-Thioinosine 5'-monophosphate | cytosol | 2.4.2.8 | - | -
rxn11768: 6-thioinosine 5'-monophosphate:NAD+ oxidoreductase | H2O + NAD + 6-Thioinosine 5'-monophosphate <-> NADH + H+ + 6-Thioxanthine 5'-monophosphate | cytosol | 1.1.1.205 | - | -
rxn11766: 6-methylthiopurine 5'-monophosphate ribonucleotide:diphosphate | PRPP + 6-Methylmercaptopurine -> PPi + 6-Methylthioinosine-5'-monophosphate | cytosol | 2.4.2.8 | - | -
rxn11773: 6-thioguanosine monophosphate:diphosphate | PRPP + Thioguanine <-> PPi + 6-Thioguanosine monophosphate | cytosol | 2.4.2.8 | - | -
rxn11772: 6-thioxanthine 5'-monophosphate:L-glutamine amido-ligase | PPi + AMP + L-Glutamate + H+ + 6-Thioguanosine monophosphate -> H2O + ATP + L-Glutamine + 6-Thioxanthine 5'-monophosphate | cytosol | 6.3.5.2 | - | -